Propanoate metabolism - Chryseobacterium sp. T16E-39
KEGG pathway chry00640
Organism: Chryseobacterium sp. T16E-39 (Prokaryotes > Bacteria > Bacteroidota > Chryseobacterium)
Projected from a reference pathway through KEGG orthologs, so not all of it need apply to this organism.
Class: Metabolism > Carbohydrate metabolism

Propanoyl-CoA metabolism, propanoyl-CoA => succinyl-CoA (module M00741, partly present)
1. Propanoyl-CoA => (S)-Methylmalonyl-CoA. Reaction R01859. No gene is listed for this step.
2. (S)-Methylmalonyl-CoA <=> (R)-Methylmalonyl-CoA. (R)-Methylmalonyl-CoA <=> (S)-Methylmalonyl-CoA (R02765, EC 5.1.99.1). Catalysed by methylmalonyl-CoA/ethylmalonyl-CoA epimerase: mce (CEY12_18175).
3. (R)-Methylmalonyl-CoA <=> Succinyl-CoA (R00833, EC 5.4.99.2). Catalysed by methylmalonyl-CoA mutase: CEY12_04950, CEY12_13425.

Further reactions
  3-Oxopropanoate => Acetyl-CoA. 3-Oxopropanoate + CoA + NAD+ <=> Acetyl-CoA + CO2 + NADH + H+ (R00705, EC 1.2.1.18, 1.2.1.27). Catalysed by malonate-semialdehyde dehydrogenase (acetylating) / methylmalonate-semialdehyde dehydrogenase: mmsA (CEY12_20395).
  3-Oxopropanoate => Acetyl-CoA. 3-Oxopropanoate + CoA + NADP+ <=> Acetyl-CoA + CO2 + NADPH + H+ (R00706, EC 1.2.1.18). Catalysed by malonate-semialdehyde dehydrogenase (acetylating) / methylmalonate-semialdehyde dehydrogenase: mmsA.
  Oxaloacetate + Propanoyl-CoA <=> 2-Methylcitrate. 2-Methylcitrate + CoA <=> Propanoyl-CoA + Oxaloacetate + H2O (R00931, EC 2.3.3.5). Catalysed by 2-methylcitrate synthase: CEY12_20385.
  2-Methylcitrate => (Z)-But-2-ene-1,2,3-tricarboxylate. 2-Methylcitrate <=> (Z)-But-2-ene-1,2,3-tricarboxylate + H2O (R04424, EC 4.2.1.79). Catalysed by 2-methylcitrate dehydratase: CEY12_20390.
  (Z)-But-2-ene-1,2,3-tricarboxylate <=> (2S,3R)-3-Hydroxybutane-1,2,3-tricarboxylate. (2S,3R)-3-Hydroxybutane-1,2,3-tricarboxylate <=> (Z)-But-2-ene-1,2,3-tricarboxylate + H2O (R04425, EC 4.2.1.99). Catalysed by aconitate hydratase 2 / 2-methylisocitrate dehydratase: CEY12_13065.
  (2S,3R)-3-Hydroxybutane-1,2,3-tricarboxylate <=> Succinate. (2S,3R)-3-Hydroxybutane-1,2,3-tricarboxylate <=> Pyruvate + Succinate (R00409, EC 4.1.3.30). Catalysed by methylisocitrate lyase: CEY12_20380.
  Propanoyl-CoA <=> Propionyladenylate. Propionyladenylate + CoA <=> AMP + Propanoyl-CoA (R00926, EC 6.2.1.1, 6.2.1.17). Catalysed by acetyl-CoA synthetase: acs (CEY12_00385); propionyl-CoA synthetase: prpE (CEY12_00390).
  Propionyladenylate <=> Propanoate. ATP + Propanoate <=> Diphosphate + Propionyladenylate (R01354, EC 6.2.1.1, 6.2.1.17). Catalysed by acetyl-CoA synthetase: acs; propionyl-CoA synthetase: prpE.
  Thiamin diphosphate + 2-Oxobutanoate => 2-(alpha-Hydroxypropyl)thiamine diphosphate. 2-Oxobutanoate + Thiamin diphosphate <=> 2-(alpha-Hydroxypropyl)thiamine diphosphate + CO2 (R10996, EC 1.2.4.4). Catalysed by 2-oxoisovalerate dehydrogenase E1 component: CEY12_21270.
  2-(alpha-Hydroxypropyl)thiamine diphosphate + Enzyme N6-(lipoyl)lysine <=> Enzyme N6-(S-propyldihydrolipoyl)lysine + Thiamin diphosphate (R10997, EC 1.2.4.4). Catalysed by 2-oxoisovalerate dehydrogenase E1 component: CEY12_21270.
  Enzyme N6-(dihydrolipoyl)lysine => Enzyme N6-(lipoyl)lysine. Enzyme N6-(dihydrolipoyl)lysine + NAD+ <=> Enzyme N6-(lipoyl)lysine + NADH + H+ (R07618, EC 1.8.1.4). Catalysed by dihydrolipoyl dehydrogenase: lpdA (CEY12_00225), lpdA (CEY12_05370), lpdA (CEY12_07210).
  Acetyl-CoA => Malonyl-CoA. ATP + Acetyl-CoA + HCO3- <=> ADP + Orthophosphate + Malonyl-CoA (R00742, EC 6.4.1.2). Catalysed by acetyl-CoA carboxylase, biotin carboxylase subunit: accC (CEY12_12230); acetyl-CoA carboxylase carboxyl transferase subunit alpha: CEY12_12300; acetyl-CoA carboxylase carboxyl transferase subunit beta: accD (CEY12_14825); acetyl-CoA carboxylase biotin carboxyl carrier protein: accB (CEY12_12225).
  (S)-Methylmalonate semialdehyde => Propanoyl-CoA. (S)-Methylmalonate semialdehyde + CoA + NAD+ <=> Propanoyl-CoA + CO2 + NADH + H+ (R00935, EC 1.2.1.27). Catalysed by malonate-semialdehyde dehydrogenase (acetylating) / methylmalonate-semialdehyde dehydrogenase: mmsA.
  Succinate <=> Succinyl-CoA. ATP + Succinate + CoA <=> ADP + Orthophosphate + Succinyl-CoA (R00405, EC 6.2.1.5). Catalysed by succinyl-CoA synthetase alpha subunit: CEY12_09545; succinyl-CoA synthetase beta subunit: CEY12_10925.
  Methylglyoxal => Hydroxyacetone. Methylglyoxal + NADPH + H+ <=> Hydroxyacetone + NADP+ (R02528, EC 1.1.1.-). Catalysed by NADP-dependent alcohol dehydrogenase: CEY12_00215.

Modules complete in this genome
  Methylcitrate cycle (M00982)
